A KEGG organism pathway
Organism: Vibrio sp. dhg (Prokaryotes > Bacteria > other Gammaproteobacteria > Vibrio)
The steps and any description are KEGG's general ones. This genome's genes are matched to them by orthology.
Only part of this genome's gene assignments is listed here.

## Reaction sequence 1
Step 1: Pyruvate => (S)-2-Acetolactate. (S)-2-Acetolactate + CO2 <=> 2 Pyruvate (R00226, EC 2.2.1.6). Catalysed by acetolactate synthase I/II/III large subunit: DBX26_01600, DBX26_15310; acetolactate synthase I/III small subunit: DBX26_01605; acetolactate synthase II small subunit: DBX26_15315.
Step 2: (S)-2-Acetolactate <=> 3-Hydroxy-3-methyl-2-oxobutanoic acid (R05071, EC 1.1.1.86). Catalysed by ketol-acid reductoisomerase: DBX26_15605.
Step 3: 3-Hydroxy-3-methyl-2-oxobutanoic acid => (R)-2,3-Dihydroxy-3-methylbutanoate. (R)-2,3-Dihydroxy-3-methylbutanoate + NADP+ <=> 3-Hydroxy-3-methyl-2-oxobutanoic acid + NADPH + H+ (R04440, EC 1.1.1.86). Catalysed by ketol-acid reductoisomerase: DBX26_15605.
* Alternative to steps 2-3: (S)-2-Acetolactate => (R)-2,3-Dihydroxy-3-methylbutanoate. (R)-2,3-Dihydroxy-3-methylbutanoate + NADP+ <=> (S)-2-Acetolactate + NADPH + H+ (R04439, EC 1.1.1.86). Catalysed by ketol-acid reductoisomerase: DBX26_15605.
Step 4: (R)-2,3-Dihydroxy-3-methylbutanoate => 3-Methyl-2-oxobutanoic acid. (R)-2,3-Dihydroxy-3-methylbutanoate <=> 3-Methyl-2-oxobutanoic acid + H2O (R04441, EC 4.2.1.9). Catalysed by dihydroxy-acid dehydratase: DBX26_15320.
Step 5: 3-Methyl-2-oxobutanoic acid <=> L-Valine. L-Valine + 2-Oxoglutarate <=> 3-Methyl-2-oxobutanoic acid + L-Glutamate (R01214, EC 2.6.1.42). Catalysed by branched-chain amino acid aminotransferase: DBX26_16175.
Step 6: New starting compound: 2-Oxobutanoate => (S)-2-Aceto-2-hydroxybutanoate. Pyruvate + 2-Oxobutanoate <=> (S)-2-Aceto-2-hydroxybutanoate + CO2 (R08648, EC 2.2.1.6). Catalysed by acetolactate synthase I/II/III large subunit: DBX26_01600, DBX26_15310; acetolactate synthase I/III small subunit: DBX26_01605; acetolactate synthase II small subunit: DBX26_15315.
Step 7: (S)-2-Aceto-2-hydroxybutanoate <=> (R)-3-Hydroxy-3-methyl-2-oxopentanoate (R05069, EC 1.1.1.86). Catalysed by ketol-acid reductoisomerase: DBX26_15605.
Step 8: (R)-3-Hydroxy-3-methyl-2-oxopentanoate => (R)-2,3-Dihydroxy-3-methylpentanoate. (R)-2,3-Dihydroxy-3-methylpentanoate + NADP+ <=> (R)-3-Hydroxy-3-methyl-2-oxopentanoate + NADPH + H+ (R05068, EC 1.1.1.86). Catalysed by ketol-acid reductoisomerase: DBX26_15605.
Step 9: (R)-2,3-Dihydroxy-3-methylpentanoate => (S)-3-Methyl-2-oxopentanoic acid. (R)-2,3-Dihydroxy-3-methylpentanoate <=> (S)-3-Methyl-2-oxopentanoic acid + H2O (R05070, EC 4.2.1.9). Catalysed by dihydroxy-acid dehydratase: DBX26_15320.
Step 10: (S)-3-Methyl-2-oxopentanoic acid <=> L-Isoleucine. L-Isoleucine + 2-Oxoglutarate <=> (S)-3-Methyl-2-oxopentanoic acid + L-Glutamate (R02199, EC 2.6.1.42). Catalysed by branched-chain amino acid aminotransferase: DBX26_16175.

## Reaction sequence 2
Step 1: L-Aspartate => 4-Phospho-L-aspartate. ATP + L-Aspartate <=> ADP + 4-Phospho-L-aspartate (R00480, EC 2.7.2.4). Catalysed by aspartate kinase: DBX26_08035, DBX26_12480, DBX26_13505; bifunctional aspartokinase / homoserine dehydrogenase 1: DBX26_02295; bifunctional aspartokinase / homoserine dehydrogenase 2: metL (DBX26_13775).
Step 2: 4-Phospho-L-aspartate => L-Aspartate 4-semialdehyde. L-Aspartate 4-semialdehyde + Orthophosphate + NADP+ <=> 4-Phospho-L-aspartate + NADPH + H+ (R02291, EC 1.2.1.11). Catalysed by aspartate-semialdehyde dehydrogenase: asd (DBX26_09910), DBX26_10180.
Step 3: L-Aspartate 4-semialdehyde => (2S,4S)-4-Hydroxy-2,3,4,5-tetrahydrodipicolinate. L-Aspartate 4-semialdehyde + Pyruvate <=> (2S,4S)-4-Hydroxy-2,3,4,5-tetrahydrodipicolinate + H2O (R10147, EC 4.3.3.7). Catalysed by 4-hydroxy-tetrahydrodipicolinate synthase: DBX26_10605.
Step 4: (2S,4S)-4-Hydroxy-2,3,4,5-tetrahydrodipicolinate => 2,3,4,5-Tetrahydrodipicolinate. 2,3,4,5-Tetrahydrodipicolinate + NAD+ + H2O <=> (2S,4S)-4-Hydroxy-2,3,4,5-tetrahydrodipicolinate + NADH + H+ (R04198, EC 1.17.1.8). Catalysed by 4-hydroxy-tetrahydrodipicolinate reductase: DBX26_02185. Alternatively: 2,3,4,5-Tetrahydrodipicolinate + NADP+ + H2O <=> (2S,4S)-4-Hydroxy-2,3,4,5-tetrahydrodipicolinate + NADPH + H+ (R04199, EC 1.17.1.8). Catalysed by 4-hydroxy-tetrahydrodipicolinate reductase: DBX26_02185.
Step 5: 2,3,4,5-Tetrahydrodipicolinate => N-Succinyl-2-L-amino-6-oxoheptanedioate. Succinyl-CoA + 2,3,4,5-Tetrahydrodipicolinate + H2O <=> CoA + N-Succinyl-2-L-amino-6-oxoheptanedioate (R04365, EC 2.3.1.117). Catalysed by 2,3,4,5-tetrahydropyridine-2,6-dicarboxylate N-succinyltransferase: dapD (DBX26_11135).
Step 6: N-Succinyl-2-L-amino-6-oxoheptanedioate => N-Succinyl-LL-2,6-diaminoheptanedioate. N-Succinyl-LL-2,6-diaminoheptanedioate + 2-Oxoglutarate <=> N-Succinyl-2-L-amino-6-oxoheptanedioate + L-Glutamate (R04475, EC 2.6.1.17). Catalysed by acetylornithine/N-succinyldiaminopimelate aminotransferase: DBX26_13930.
Step 7: N-Succinyl-LL-2,6-diaminoheptanedioate => LL-2,6-Diaminoheptanedioate. N-Succinyl-LL-2,6-diaminoheptanedioate + H2O <=> Succinate + LL-2,6-Diaminoheptanedioate (R02734, EC 3.5.1.18). Catalysed by succinyl-diaminopimelate desuccinylase: dapE (DBX26_10585).
Step 8: LL-2,6-Diaminoheptanedioate <=> meso-2,6-Diaminoheptanedioate (R02735, EC 5.1.1.7). Catalysed by diaminopimelate epimerase: DBX26_14885.
Step 9: meso-2,6-Diaminoheptanedioate => L-Lysine. meso-2,6-Diaminoheptanedioate <=> L-Lysine + CO2 (R00451, EC 4.1.1.20). Catalysed by diaminopimelate decarboxylase: lysA (DBX26_14890).

## Reaction sequence 3 (genes listed for only part of it)
Step 1: L-Aspartate => 4-Phospho-L-aspartate. Reaction R00480 (DBX26_08035, DBX26_12480, DBX26_13505, DBX26_02295, metL), as in step 1 of reaction sequence 2.
Step 2: 4-Phospho-L-aspartate => L-Aspartate 4-semialdehyde. Reaction R02291 (asd, DBX26_10180), as in step 2 of reaction sequence 2.
Step 3: L-Aspartate 4-semialdehyde => L-Homoserine. L-Homoserine + NAD+ <=> L-Aspartate 4-semialdehyde + NADH + H+ (R01773, EC 1.1.1.3). Catalysed by bifunctional aspartokinase / homoserine dehydrogenase 1: DBX26_02295; bifunctional aspartokinase / homoserine dehydrogenase 2: metL. Alternatively: L-Homoserine + NADP+ <=> L-Aspartate 4-semialdehyde + NADPH + H+ (R01775, EC 1.1.1.3). Catalysed by bifunctional aspartokinase / homoserine dehydrogenase 1: DBX26_02295; bifunctional aspartokinase / homoserine dehydrogenase 2: metL.
Step 4: L-Homoserine => O-Succinyl-L-homoserine. Succinyl-CoA + L-Homoserine <=> CoA + O-Succinyl-L-homoserine (R01777, EC 2.3.1.46). Catalysed by homoserine O-succinyltransferase/O-acetyltransferase: DBX26_08205.
Step 5: O-Succinyl-L-homoserine => L-Cystathionine. O-Succinyl-L-homoserine + L-Cysteine <=> L-Cystathionine + Succinate (R03260, EC 2.5.1.48). Catalysed by cystathionine gamma-synthase: metB (DBX26_13780).
Step 6: From the product of step 3: L-Homoserine => O-Phospho-L-homoserine. ATP + L-Homoserine <=> ADP + O-Phospho-L-homoserine (R01771, EC 2.7.1.39). Catalysed by homoserine kinase: DBX26_02300.
Step 7: O-Phospho-L-homoserine => L-Cystathionine. Reaction R13363.
Step 8: L-Cystathionine => L-Homocysteine. L-Cystathionine + H2O <=> L-Homocysteine + Ammonia + Pyruvate (R01286, EC 4.4.1.13). Catalysed by cysteine-S-conjugate beta-lyase: DBX26_05735.
Step 9: L-Homocysteine => L-Methionine. 5-Methyltetrahydrofolate + L-Homocysteine <=> Tetrahydrofolate + L-Methionine (R00946, EC 2.1.1.13). Catalysed by 5-methyltetrahydrofolate--homocysteine methyltransferase: DBX26_13510. Alternatively: 5-Methyltetrahydropteroyltri-L-glutamate + L-Homocysteine <=> Tetrahydropteroyltri-L-glutamate + L-Methionine (R04405, EC 2.1.1.14). Catalysed by 5-methyltetrahydropteroyltriglutamate--homocysteine methyltransferase: DBX26_09220, DBX26_17945.

## Reaction sequence 4
Step 1: 5-Phospho-alpha-D-ribose 1-diphosphate => 1-(5-Phospho-D-ribosyl)-ATP. 1-(5-Phospho-D-ribosyl)-ATP + Diphosphate <=> ATP + 5-Phospho-alpha-D-ribose 1-diphosphate (R01071, EC 2.4.2.17). Catalysed by ATP phosphoribosyltransferase: DBX26_05530.
Step 2: 1-(5-Phospho-D-ribosyl)-ATP => Phosphoribosyl-AMP. 1-(5-Phospho-D-ribosyl)-ATP + H2O <=> Phosphoribosyl-AMP + Diphosphate (R04035, EC 3.6.1.31). Catalysed by phosphoribosyl-AMP cyclohydrolase / phosphoribosyl-ATP pyrophosphohydrolase: DBX26_05565.
Step 3: Phosphoribosyl-AMP => 5-(5-Phospho-D-ribosylaminoformimino)-1-(5-phosphoribosyl)-imidazole-4-carboxamide. Phosphoribosyl-AMP + H2O <=> 5-(5-Phospho-D-ribosylaminoformimino)-1-(5-phosphoribosyl)-imidazole-4-carboxamide (R04037, EC 3.5.4.19). Catalysed by phosphoribosyl-AMP cyclohydrolase / phosphoribosyl-ATP pyrophosphohydrolase: DBX26_05565.
Step 4: 5-(5-Phospho-D-ribosylaminoformimino)-1-(5-phosphoribosyl)-imidazole-4-carboxamide <=> N-(5'-Phospho-D-1'-ribulosylformimino)-5-amino-1-(5''-phospho-D-ribosyl)-4-imidazolecarboxamide (R04640, EC 5.3.1.16). Catalysed by phosphoribosylformimino-5-aminoimidazole carboxamide ribotide isomerase: hisA (DBX26_05555).
Step 5: N-(5'-Phospho-D-1'-ribulosylformimino)-5-amino-1-(5''-phospho-D-ribosyl)-4-imidazolecarboxamide => D-erythro-1-(Imidazol-4-yl)glycerol 3-phosphate. N-(5'-Phospho-D-1'-ribulosylformimino)-5-amino-1-(5''-phospho-D-ribosyl)-4-imidazolecarboxamide + L-Glutamine <=> D-erythro-1-(Imidazol-4-yl)glycerol 3-phosphate + 1-(5'-Phosphoribosyl)-5-amino-4-imidazolecarboxamide + L-Glutamate (R04558, EC 4.3.2.10). Catalysed by imidazole glycerol-phosphate synthase subunit HisF: hisF (DBX26_05560); imidazole glycerol-phosphate synthase subunit HisH: hisH (DBX26_05550).
Step 6: D-erythro-1-(Imidazol-4-yl)glycerol 3-phosphate => 3-(Imidazol-4-yl)-2-oxopropyl phosphate. D-erythro-1-(Imidazol-4-yl)glycerol 3-phosphate <=> 3-(Imidazol-4-yl)-2-oxopropyl phosphate + H2O (R03457, EC 4.2.1.19). Catalysed by imidazoleglycerol-phosphate dehydratase / histidinol-phosphatase: DBX26_05545.
Step 7: 3-(Imidazol-4-yl)-2-oxopropyl phosphate => L-Histidinol phosphate. L-Histidinol phosphate + 2-Oxoglutarate <=> 3-(Imidazol-4-yl)-2-oxopropyl phosphate + L-Glutamate (R03243, EC 2.6.1.9). Catalysed by histidinol-phosphate aminotransferase: DBX26_05540, DBX26_19765.
Step 8: L-Histidinol phosphate => L-Histidinol. L-Histidinol phosphate + H2O <=> L-Histidinol + Orthophosphate (R03013, EC 3.1.3.15). Catalysed by imidazoleglycerol-phosphate dehydratase / histidinol-phosphatase: DBX26_05545.
Step 9: L-Histidinol => L-Histidinal. L-Histidinol + NAD+ <=> L-Histidinal + NADH + H+ (R03012, EC 1.1.1.23). Catalysed by histidinol dehydrogenase: hisD (DBX26_05535).
Step 10: L-Histidinal => L-Histidine. L-Histidinal + H2O + NAD+ <=> L-Histidine + NADH + H+ (R01163, EC 1.1.1.23). Catalysed by histidinol dehydrogenase: hisD.

## Reaction sequence 5
Step 1: Phosphoenolpyruvate + D-Erythrose 4-phosphate => 2-Dehydro-3-deoxy-D-arabino-heptonate 7-phosphate. Phosphoenolpyruvate + D-Erythrose 4-phosphate + H2O <=> 2-Dehydro-3-deoxy-D-arabino-heptonate 7-phosphate + Orthophosphate (R01826, EC 2.5.1.54). Catalysed by 3-deoxy-7-phosphoheptulonate synthase: DBX26_02535, DBX26_07735, DBX26_19150.
Step 2: 2-Dehydro-3-deoxy-D-arabino-heptonate 7-phosphate => 3-Dehydroquinate. 2-Dehydro-3-deoxy-D-arabino-heptonate 7-phosphate <=> 3-Dehydroquinate + Orthophosphate (R03083, EC 4.2.3.4). Catalysed by 3-dehydroquinate synthase: DBX26_13685.
Step 3: 3-Dehydroquinate => 3-Dehydroshikimate. 3-Dehydroquinate <=> 3-Dehydroshikimate + H2O (R03084, EC 4.2.1.10). Catalysed by 3-dehydroquinate dehydratase II: aroQ (DBX26_14335), aroQ (DBX26_18410).
Step 4: 3-Dehydroshikimate => Shikimate. Shikimate + NADP+ <=> 3-Dehydroshikimate + NADPH + H+ (R02413, EC 1.1.1.25). Catalysed by shikimate dehydrogenase: DBX26_15185.
Step 5: Shikimate => Shikimate 3-phosphate. ATP + Shikimate <=> ADP + Shikimate 3-phosphate (R02412, EC 2.7.1.71). Catalysed by shikimate kinase: DBX26_13690.
Step 6: Shikimate 3-phosphate => 5-O-(1-Carboxyvinyl)-3-phosphoshikimate. Phosphoenolpyruvate + Shikimate 3-phosphate <=> Orthophosphate + 5-O-(1-Carboxyvinyl)-3-phosphoshikimate (R03460, EC 2.5.1.19). Catalysed by 3-phosphoshikimate 1-carboxyvinyltransferase: aroA (DBX26_05020).
Step 7: 5-O-(1-Carboxyvinyl)-3-phosphoshikimate => Chorismate. 5-O-(1-Carboxyvinyl)-3-phosphoshikimate <=> Chorismate + Orthophosphate (R01714, EC 4.2.3.5). Catalysed by chorismate synthase: DBX26_10245.

## Reaction sequence 6
Step 1: Chorismate => Anthranilate. Chorismate + Ammonia <=> Anthranilate + Pyruvate + H2O (R00985, EC 4.1.3.27). Catalysed by anthranilate synthase component I: DBX26_09140; anthranilate synthase component II: DBX26_09145. Alternatively: Chorismate + L-Glutamine <=> Anthranilate + Pyruvate + L-Glutamate (R00986, EC 4.1.3.27). Catalysed by anthranilate synthase component I: DBX26_09140; anthranilate synthase component II: DBX26_09145.
Step 2: Anthranilate => N-(5-Phospho-D-ribosyl)anthranilate. N-(5-Phospho-D-ribosyl)anthranilate + Diphosphate <=> Anthranilate + 5-Phospho-alpha-D-ribose 1-diphosphate (R01073, EC 2.4.2.18). Catalysed by anthranilate phosphoribosyltransferase: trpD (DBX26_09150).
Step 3: N-(5-Phospho-D-ribosyl)anthranilate <=> 1-(2-Carboxyphenylamino)-1-deoxy-D-ribulose 5-phosphate (R03509, EC 5.3.1.24). Catalysed by indole-3-glycerol phosphate synthase / phosphoribosylanthranilate isomerase: DBX26_09155.
Step 4: 1-(2-Carboxyphenylamino)-1-deoxy-D-ribulose 5-phosphate => Indoleglycerol phosphate. 1-(2-Carboxyphenylamino)-1-deoxy-D-ribulose 5-phosphate <=> Indoleglycerol phosphate + CO2 + H2O (R03508, EC 4.1.1.48). Catalysed by indole-3-glycerol phosphate synthase / phosphoribosylanthranilate isomerase: DBX26_09155.
Step 5: Indoleglycerol phosphate => L-Tryptophan. L-Serine + Indoleglycerol phosphate <=> L-Tryptophan + D-Glyceraldehyde 3-phosphate + H2O (R02722, EC 4.2.1.20). Catalysed by tryptophan synthase alpha chain: DBX26_09165; tryptophan synthase beta chain: trpB (DBX26_09160), trpB (DBX26_23705).

## Reaction sequence 7
Step 1: Glycerone phosphate <=> D-Glyceraldehyde 3-phosphate. D-Glyceraldehyde 3-phosphate <=> Glycerone phosphate (R01015, EC 5.3.1.1). Catalysed by triosephosphate isomerase (TIM): DBX26_01065.
Step 2: D-Glyceraldehyde 3-phosphate <=> 3-Phospho-D-glyceroyl phosphate. D-Glyceraldehyde 3-phosphate + Orthophosphate + NAD+ <=> 3-Phospho-D-glyceroyl phosphate + NADH + H+ (R01061, EC 1.2.1.12). Catalysed by glyceraldehyde 3-phosphate dehydrogenase (phosphorylating): gap (DBX26_10050), DBX26_19375.
Step 3: 3-Phospho-D-glyceroyl phosphate <=> 3-Phospho-D-glycerate. ATP + 3-Phospho-D-glycerate <=> ADP + 3-Phospho-D-glyceroyl phosphate (R01512, EC 2.7.2.3). Catalysed by phosphoglycerate kinase: pgk (DBX26_12740).
Step 4: 3-Phospho-D-glycerate <=> 2-Phospho-D-glycerate. 2-Phospho-D-glycerate <=> 3-Phospho-D-glycerate (R01518, EC 5.4.2.12). Catalysed by 2,3-bisphosphoglycerate-independent phosphoglycerate mutase: DBX26_14120.
Step 5: 2-Phospho-D-glycerate <=> Phosphoenolpyruvate. 2-Phospho-D-glycerate <=> Phosphoenolpyruvate + H2O (R00658, EC 4.2.1.11). Catalysed by enolase 1/2/3: DBX26_12550.
Step 6: Phosphoenolpyruvate => Pyruvate. ATP + Pyruvate <=> ADP + Phosphoenolpyruvate (R00200, EC 2.7.1.40). Catalysed by pyruvate kinase: DBX26_01610, pyk (DBX26_09485).

## Reaction sequence 8
Step 1: L-Glutamate => N-Acetyl-L-glutamate. Acetyl-CoA + L-Glutamate <=> CoA + N-Acetyl-L-glutamate (R00259, EC 2.3.1.1). Catalysed by argininosuccinate lyase / amino-acid N-acetyltransferase: DBX26_13735; amino-acid N-acetyltransferase: DBX26_11085; N-acetylglutamate synthase: DBX26_15720.
Step 2: N-Acetyl-L-glutamate => N-Acetyl-L-glutamate 5-phosphate. ATP + N-Acetyl-L-glutamate <=> ADP + N-Acetyl-L-glutamate 5-phosphate (R02649, EC 2.7.2.8). Catalysed by acetylglutamate kinase: argB (DBX26_13745).
Step 3: N-Acetyl-L-glutamate 5-phosphate => N-Acetyl-L-glutamate 5-semialdehyde. N-Acetyl-L-glutamate 5-semialdehyde + Orthophosphate + NADP+ <=> N-Acetyl-L-glutamate 5-phosphate + NADPH + H+ (R03443, EC 1.2.1.38). Catalysed by N-acetyl-gamma-glutamyl-phosphate reductase: DBX26_13750.
Step 4: N-Acetyl-L-glutamate 5-semialdehyde => N-Acetylornithine. N-Acetylornithine + 2-Oxoglutarate <=> N-Acetyl-L-glutamate 5-semialdehyde + L-Glutamate (R02283, EC 2.6.1.11). Catalysed by acetylornithine/N-succinyldiaminopimelate aminotransferase: DBX26_13930.
Step 5: N-Acetylornithine => L-Ornithine. N-Acetylornithine + H2O <=> Acetate + L-Ornithine (R00669, EC 3.5.1.16). Catalysed by acetylornithine deacetylase: DBX26_13755.

## Reaction sequence 9
Step 1: D-Fructose 6-phosphate + D-Glyceraldehyde 3-phosphate <=> D-Erythrose 4-phosphate + D-Xylulose 5-phosphate (R01067, EC 2.2.1.1). Catalysed by transketolase: tkt (DBX26_12750), tkt (DBX26_19140).
Step 2: D-Erythrose 4-phosphate + D-Fructose 6-phosphate <=> Sedoheptulose 7-phosphate + D-Glyceraldehyde 3-phosphate. Sedoheptulose 7-phosphate + D-Glyceraldehyde 3-phosphate <=> D-Erythrose 4-phosphate + D-Fructose 6-phosphate (R08575, EC 2.2.1.2). Catalysed by transaldolase: tal (DBX26_19135).
Step 3: Sedoheptulose 7-phosphate + D-Glyceraldehyde 3-phosphate <=> D-Ribose 5-phosphate + D-Xylulose 5-phosphate (R01641, EC 2.2.1.1). Catalysed by transketolase: tkt.
Step 4: D-Xylulose 5-phosphate <=> D-Ribulose 5-phosphate. D-Ribulose 5-phosphate <=> D-Xylulose 5-phosphate (R01529, EC 5.1.3.1). Catalysed by ribulose-phosphate 3-epimerase: DBX26_13670.
Step 5: D-Ribulose 5-phosphate <=> D-Ribose 5-phosphate. D-Ribose 5-phosphate <=> D-Ribulose 5-phosphate (R01056, EC 5.3.1.6). Catalysed by ribose 5-phosphate isomerase A: DBX26_12705.

## Reaction sequence 10
Step 1: 3-Phospho-D-glycerate <=> 3-Phosphonooxypyruvate. 3-Phospho-D-glycerate + NAD+ <=> 3-Phosphonooxypyruvate + NADH + H+ (R01513, EC 1.1.1.95). Catalysed by D-3-phosphoglycerate dehydrogenase / 2-oxoglutarate reductase: DBX26_12710.
Step 2: 3-Phosphonooxypyruvate <=> O-Phospho-L-serine. O-Phospho-L-serine + 2-Oxoglutarate <=> 3-Phosphonooxypyruvate + L-Glutamate (R04173, EC 2.6.1.52). Catalysed by phosphoserine aminotransferase: DBX26_06005.
Step 3: O-Phospho-L-serine => L-Serine. O-Phospho-L-serine + H2O <=> L-Serine + Orthophosphate (R00582, EC 3.1.3.3). Catalysed by phosphoserine phosphatase: DBX26_11335.

## Reaction sequence 11
Step 1: Chorismate <=> Prephenate (R01715, EC 5.4.99.5). Catalysed by chorismate mutase / prephenate dehydratase: pheA (DBX26_02570); chorismate mutase / prephenate dehydrogenase: tyrA (DBX26_02540).
Step 2: Prephenate => Phenylpyruvate. Prephenate <=> Phenylpyruvate + H2O + CO2 (R01373, EC 4.2.1.51, 4.2.1.91). Catalysed by cyclohexadienyl dehydratase: DBX26_15340; chorismate mutase / prephenate dehydratase: pheA.
Step 3: Phenylpyruvate => L-Phenylalanine. L-Phenylalanine + 2-Oxoglutarate <=> Phenylpyruvate + L-Glutamate (R00694, EC 2.6.1.1, 2.6.1.57, 2.6.1.9). Catalysed by aspartate aminotransferase: DBX26_16725; histidinol-phosphate aminotransferase: DBX26_05540, DBX26_19765; aromatic-amino-acid transaminase: DBX26_08870, DBX26_22490.

## Reaction sequence 12
Step 1: Chorismate => Prephenate. Reaction R01715 (pheA, tyrA), as in step 1 of reaction sequence 11.
Step 2: Prephenate => 3-(4-Hydroxyphenyl)pyruvate. Prephenate + NAD+ <=> 3-(4-Hydroxyphenyl)pyruvate + CO2 + NADH + H+ (R01728, EC 1.3.1.12). Catalysed by chorismate mutase / prephenate dehydrogenase: tyrA.
Step 3: 3-(4-Hydroxyphenyl)pyruvate => L-Tyrosine. L-Tyrosine + 2-Oxoglutarate <=> 3-(4-Hydroxyphenyl)pyruvate + L-Glutamate (R00734, EC 2.6.1.1, 2.6.1.57, 2.6.1.9). Catalysed by aspartate aminotransferase: DBX26_16725; histidinol-phosphate aminotransferase: DBX26_05540, DBX26_19765; aromatic-amino-acid transaminase: DBX26_08870, DBX26_22490.

## Reaction sequence 13
Step 1: Oxaloacetate + Acetyl-CoA => Citrate. Citrate + CoA <=> Acetyl-CoA + H2O + Oxaloacetate (R00351, EC 2.3.3.1, 2.3.3.5). Catalysed by citrate synthase: gltA (DBX26_04075); 2-methylcitrate synthase: DBX26_07915.
Step 2: Citrate => Isocitrate. Citrate <=> cis-Aconitate + H2O (R01325, EC 4.2.1.3). Catalysed by aconitate hydratase 2 / 2-methylisocitrate dehydratase: acnB (DBX26_12190); aconitate hydratase A / 2-methylisocitrate dehydratase: acnA (DBX26_18895). Then: Isocitrate <=> cis-Aconitate + H2O (R01900, EC 4.2.1.3). Catalysed by aconitate hydratase 2 / 2-methylisocitrate dehydratase: acnB; aconitate hydratase A / 2-methylisocitrate dehydratase: acnA. Alternatively: Citrate <=> Isocitrate (R01324, EC 4.2.1.3). Catalysed by aconitate hydratase 2 / 2-methylisocitrate dehydratase: acnB; aconitate hydratase A / 2-methylisocitrate dehydratase: acnA.
Step 3: Isocitrate => 2-Oxoglutarate. Isocitrate + NADP+ <=> Oxalosuccinate + NADPH + H+ (R01899, EC 1.1.1.42). Catalysed by isocitrate dehydrogenase: DBX26_04980. Then: Oxalosuccinate <=> 2-Oxoglutarate + CO2 (R00268, EC 1.1.1.42). Catalysed by isocitrate dehydrogenase: DBX26_04980. Alternatively: Isocitrate + NADP+ <=> 2-Oxoglutarate + CO2 + NADPH + H+ (R00267, EC 1.1.1.42). Catalysed by isocitrate dehydrogenase: DBX26_04980.

## Reaction sequence 14
Step 1: L-Glutamate => L-Glutamyl 5-phosphate. ATP + L-Glutamate <=> ADP + L-Glutamyl 5-phosphate (R00239, EC 2.7.2.11). Catalysed by glutamate 5-kinase: DBX26_03230.
Step 2: L-Glutamyl 5-phosphate => L-Glutamate 5-semialdehyde. L-Glutamate 5-semialdehyde + Orthophosphate + NADP+ <=> L-Glutamyl 5-phosphate + NADPH + H+ (R03313, EC 1.2.1.41). Catalysed by glutamate-5-semialdehyde dehydrogenase: DBX26_03235.
Step 3: L-Glutamate 5-semialdehyde => (S)-1-Pyrroline-5-carboxylate. L-Glutamate 5-semialdehyde <=> (S)-1-Pyrroline-5-carboxylate + H2O (R03314). Non-enzymatic.
Step 4: (S)-1-Pyrroline-5-carboxylate => L-Proline. L-Proline + NADP+ <=> (S)-1-Pyrroline-5-carboxylate + NADPH + H+ (R01251, EC 1.5.1.2). Catalysed by pyrroline-5-carboxylate reductase: DBX26_12820.

## Reaction sequence 15
Step 1: Carbamoyl phosphate + L-Ornithine => L-Citrulline. Carbamoyl phosphate + L-Ornithine <=> Orthophosphate + L-Citrulline (R01398, EC 2.1.3.3). Catalysed by ornithine carbamoyltransferase: DBX26_13190.
Step 2: L-Citrulline + L-Aspartate => N-(L-Arginino)succinate. ATP + L-Citrulline + L-Aspartate <=> AMP + Diphosphate + N-(L-Arginino)succinate (R01954, EC 6.3.4.5). Catalysed by argininosuccinate synthase: DBX26_13740.
Step 3: N-(L-Arginino)succinate => L-Arginine + Fumarate. N-(L-Arginino)succinate <=> Fumarate + L-Arginine (R01086, EC 4.3.2.1). Catalysed by argininosuccinate lyase / amino-acid N-acetyltransferase: DBX26_13735.

## Reaction sequence 16
Step 1: L-Serine => O-Acetyl-L-serine. L-Serine + Acetyl-CoA <=> O-Acetyl-L-serine + CoA (R00586, EC 2.3.1.30). Catalysed by serine O-acetyltransferase: DBX26_00955, DBX26_14140.
Step 2: O-Acetyl-L-serine + Hydrogen sulfide => L-Cysteine. O-Acetyl-L-serine + Hydrogen sulfide <=> L-Cysteine + Acetate (R00897, EC 2.5.1.47). Catalysed by cysteine synthase: cysK (DBX26_03865), DBX26_04605.

## Reaction sequence 17 (genes listed for only part of it)
Step 1: Pyruvate => (R)-2-Methylmalate. Reaction R07399.
Step 2: (R)-2-Methylmalate => 2-Methylmaleate. (R)-2-Methylmalate <=> 2-Methylmaleate + H2O (R03896, EC 4.2.1.35). Catalysed by 3-isopropylmalate/(R)-2-methylmalate dehydratase large subunit: leuC (DBX26_01555); 3-isopropylmalate/(R)-2-methylmalate dehydratase small subunit: leuD (DBX26_01550).
Step 3: 2-Methylmaleate => D-erythro-3-Methylmalate. 2-Methylmaleate + H2O <=> D-erythro-3-Methylmalate (R03898, EC 4.2.1.35). Catalysed by 3-isopropylmalate/(R)-2-methylmalate dehydratase large subunit: leuC; 3-isopropylmalate/(R)-2-methylmalate dehydratase small subunit: leuD.
Step 4: D-erythro-3-Methylmalate => 2-Oxobutanoate. 2-Oxobutanoate + CO2 + NADH + H+ <=> D-erythro-3-Methylmalate + NAD+ (R00994, EC 1.1.1.85). Catalysed by 3-isopropylmalate dehydrogenase: leuB (DBX26_01560).

## Reaction sequence 18 (genes listed for only part of it)
Step 1: L-Methionine => S-Adenosyl-L-methionine. Orthophosphate + Diphosphate + S-Adenosyl-L-methionine <=> ATP + L-Methionine + H2O (R00177, EC 2.5.1.6). Catalysed by S-adenosylmethionine synthetase: metK (DBX26_12760).
Step 2: S-Adenosyl-L-methionine => S-Adenosyl-L-homocysteine. Reaction R10404.
Step 3: S-Adenosyl-L-homocysteine => S-Ribosyl-L-homocysteine. S-Adenosyl-L-homocysteine + H2O <=> S-Ribosyl-L-homocysteine + Adenine (R00194, EC 3.2.2.9). Catalysed by adenosylhomocysteine nucleosidase: DBX26_02225.
Step 4: S-Ribosyl-L-homocysteine => L-Homocysteine. S-Ribosyl-L-homocysteine <=> (S)-4,5-Dihydroxypentane-2,3-dione + L-Homocysteine (R01291, EC 4.4.1.21). Catalysed by S-ribosylhomocysteine lyase: DBX26_12380.
Step 5: L-Homocysteine => L-Cystathionine. Reaction R10305.
Step 6: L-Cystathionine => L-Cysteine. Reaction R01001.

## Reaction sequence 19 (genes listed for only part of it)
Step 1: D-Ribulose 5-phosphate + Formaldehyde <=> D-arabino-Hex-3-ulose 6-phosphate. Reaction R05338.
Step 2: D-arabino-Hex-3-ulose 6-phosphate <=> D-Fructose 6-phosphate. Reaction R05339.
Step 3: D-Fructose 6-phosphate <=> D-Fructose 1,6-bisphosphate. ATP + D-Fructose 6-phosphate <=> ADP + D-Fructose 1,6-bisphosphate (R00756, EC 2.7.1.11). Catalysed by 6-phosphofructokinase 1: pfkA (DBX26_14230).
Step 4: D-Fructose 1,6-bisphosphate <=> D-Glyceraldehyde 3-phosphate. D-Fructose 1,6-bisphosphate <=> Glycerone phosphate + D-Glyceraldehyde 3-phosphate (R01068, EC 4.1.2.13). Catalysed by fructose-bisphosphate aldolase, class II: DBX26_12735, kbaY (DBX26_22655).

## Further reactions
* N-Acetyl-L-citrulline => L-Citrulline. N-Acetyl-L-citrulline + H2O <=> Acetate + L-Citrulline (R09107, EC 3.5.1.16). Catalysed by acetylornithine deacetylase: DBX26_13755.
* L-Threonine => 2-Oxobutanoate. L-Threonine <=> 2-Oxobutanoate + Ammonia (R00996, EC 4.3.1.19). Catalysed by threonine dehydratase: ilvA (DBX26_15325).
* L-Arginine => L-Ornithine + Urea. L-Arginine + H2O <=> L-Ornithine + Urea (R00551, EC 3.5.3.1). Catalysed by arginase: DBX26_06555, DBX26_06590.
* O-Phospho-L-homoserine => L-Threonine. O-Phospho-L-homoserine + H2O <=> L-Threonine + Orthophosphate (R01466, EC 4.2.3.1). Catalysed by threonine synthase: DBX26_02305.
* Prephenate => L-Arogenate. Oxaloacetate + L-Arogenate <=> L-Aspartate + Prephenate (R01731, EC 2.6.1.57). Catalysed by aromatic-amino-acid transaminase: DBX26_08870, DBX26_22490.
* L-Arogenate => L-Phenylalanine. L-Arogenate <=> L-Phenylalanine + H2O + CO2 (R00691, EC 4.2.1.51, 4.2.1.91). Catalysed by cyclohexadienyl dehydratase: DBX26_15340; chorismate mutase / prephenate dehydratase: pheA.
* D-Ribose 5-phosphate => 5-Phospho-alpha-D-ribose 1-diphosphate. ATP + D-Ribose 5-phosphate <=> AMP + 5-Phospho-alpha-D-ribose 1-diphosphate (R01049, EC 2.7.6.1). Catalysed by ribose-phosphate pyrophosphokinase: DBX26_03630.
* L-Aspartate 4-semialdehyde => L-2,4-Diaminobutanoate. L-Glutamate + L-Aspartate 4-semialdehyde <=> 2-Oxoglutarate + L-2,4-Diaminobutanoate (R06977, EC 2.6.1.76). Catalysed by diaminobutyrate-2-oxoglutarate transaminase: ectB (DBX26_08045), DBX26_09050.
* 3-Methyl-2-oxobutanoic acid => alpha-Isopropylmalate. alpha-Isopropylmalate + CoA <=> Acetyl-CoA + 3-Methyl-2-oxobutanoic acid + H2O (R01213, EC 2.3.3.13). Catalysed by 2-isopropylmalate synthase: DBX26_01565.
* alpha-Isopropylmalate => (2R,3S)-3-Isopropylmalate. (2R,3S)-3-Isopropylmalate <=> alpha-Isopropylmalate (R10170, EC 4.2.1.33). Catalysed by 3-isopropylmalate/(R)-2-methylmalate dehydratase large subunit: leuC; 3-isopropylmalate/(R)-2-methylmalate dehydratase small subunit: leuD.
* (2R,3S)-3-Isopropylmalate => 4-Methyl-2-oxopentanoate. (2R,3S)-3-Isopropylmalate + NAD+ <=> 4-Methyl-2-oxopentanoate + CO2 + NADH + H+ (R10052, EC 1.1.1.85). Catalysed by 3-isopropylmalate dehydrogenase: leuB.
* L-Aspartate <=> Oxaloacetate. L-Aspartate + 2-Oxoglutarate <=> Oxaloacetate + L-Glutamate (R00355, EC 2.6.1.1). Catalysed by aspartate aminotransferase: DBX26_16725.
* L-Aspartate => L-Asparagine. ATP + L-Aspartate + L-Glutamine + H2O <=> AMP + Diphosphate + L-Asparagine + L-Glutamate (R00578, EC 6.3.5.4). Catalysed by asparagine synthase (glutamine-hydrolysing): asnB (DBX26_04000).
* L-Glutamate => L-Glutamine. ATP + L-Glutamate + Ammonia <=> ADP + Orthophosphate + L-Glutamine (R00253, EC 6.3.1.2). Catalysed by glutamine synthetase: glnA (DBX26_00355), DBX26_04655, DBX26_04660.
* L-Glutamine => L-Glutamate. 2 L-Glutamate + NADP+ <=> L-Glutamine + 2-Oxoglutarate + NADPH + H+ (R00114, EC 1.4.1.13). Catalysed by glutamate synthase (NADPH) large chain: DBX26_02240, DBX26_02250; glutamate synthase (NADPH) small chain: DBX26_02235, gltD (DBX26_02245).
* L-Threonine <=> Glycine. L-Threonine <=> Glycine + Acetaldehyde (R00751, EC 4.1.2.48). Catalysed by threonine aldolase: DBX26_17000.
* Glycine <=> L-Serine. 5,10-Methylenetetrahydrofolate + Glycine + H2O <=> Tetrahydrofolate + L-Serine (R00945, EC 2.1.2.1). Catalysed by glycine hydroxymethyltransferase: glyA (DBX26_03410), glyA (DBX26_16235), glyA (DBX26_23955).
* L-Serine => Pyruvate. L-Serine <=> Pyruvate + Ammonia (R00220, EC 4.3.1.17, 4.3.1.19). Catalysed by L-serine dehydratase: DBX26_08835, DBX26_20200, DBX26_23985; threonine dehydratase: ilvA.
* L-Ornithine => L-Proline. L-Ornithine <=> L-Proline + Ammonia (R00671, EC 4.3.1.12). Catalysed by ornithine cyclodeaminase: DBX26_18530.
* 2-Oxoglutarate <=> L-Glutamate. L-Alanine + 2-Oxoglutarate <=> Pyruvate + L-Glutamate (R00258, EC 2.6.1.2). Catalysed by alanine-synthesizing transaminase: DBX26_04505.
* (S)-1-Pyrroline-5-carboxylate => L-Proline. L-Proline + NAD+ <=> (S)-1-Pyrroline-5-carboxylate + NADH + H+ (R01248, EC 1.5.1.2). Catalysed by pyrroline-5-carboxylate reductase: DBX26_12820.
* O-Phospho-L-serine => L-Cysteine. O-Phospho-L-serine + Hydrogen sulfide <=> L-Cysteine + Orthophosphate (R07274, EC 2.5.1.47). Catalysed by cysteine synthase: cysK, DBX26_04605.
* L-Phenylalanine => L-Tyrosine. Tetrahydrobiopterin + L-Phenylalanine + Oxygen <=> Dihydrobiopterin + L-Tyrosine + H2O (R01795, EC 1.14.16.1). Catalysed by phenylalanine-4-hydroxylase: DBX26_23675.
* L-Histidinol => L-Histidine. L-Histidinol + 2 NAD+ + H2O <=> L-Histidine + 2 NADH + 2 H+ (R01158, EC 1.1.1.23). Catalysed by histidinol dehydrogenase: hisD.
* L-Leucine <=> 4-Methyl-2-oxopentanoate. L-Leucine + 2-Oxoglutarate <=> 4-Methyl-2-oxopentanoate + L-Glutamate (R01090, EC 2.6.1.42). Catalysed by branched-chain amino acid aminotransferase: DBX26_16175.

Name of this pathway: Biosynthesis of amino acids - Vibrio sp. dhg
KEGG pathway vid01230
Class: Pathway map

This map presents a modular architecture of the biosynthesis pathways of twenty amino acids, which may be viewed as consisting of the core part and its extensions. The core part is the KEGG module for conversion of three-carbon compounds from glyceraldehyde-3P to pyruvate, together with the pathways around serine and glycine. This KEGG module is the most conserved one in the KEGG MODULE database and is found in almost all the completely sequenced genomes. The extensions are the pathways containing the reaction modules RM001, RM033, RM032, and RM002 for biosynthesis of branched-chain amino acids (left) and basic amino acids (bottom), and the pathways for biosynthesis of histidine and aromatic amino acids (top right). It is interesting to note that the so-called essential amino acids that cannot be synthesized in human and other organisms generally appear in these extensions. Furthermore, the bottom extension of basic amino acids appears to be most divergent containing multiple pathways for lysine biosynthesis and multiple gene sets for arginine biosynthesis.

## Modules complete in this genome
* Valine/isoleucine biosynthesis, pyruvate => valine / 2-oxobutanoate => isoleucine (M00019)
* Serine biosynthesis, glycerate-3P => serine (M00020)
* Cysteine biosynthesis, serine => cysteine (M00021)
* Shikimate pathway, phosphoenolpyruvate + erythrose-4P => chorismate (M00022)
* Tryptophan biosynthesis, chorismate => tryptophan (M00023)
* Phenylalanine biosynthesis, chorismate => phenylpyruvate => phenylalanine (M00024)
* Tyrosine biosynthesis, chorismate => HPP => tyrosine (M00025)
* Histidine biosynthesis, PRPP => histidine (M00026)
* Ornithine biosynthesis, glutamate => ornithine (M00028)
* Ectoine biosynthesis, aspartate => ectoine (M00033)
* Citrate cycle, first carbon oxidation, oxaloacetate => 2-oxoglutarate (M00010)
* Glycolysis, core module involving three-carbon compounds (M00002)
* PRPP biosynthesis, ribose-5P => PRPP (M00005)
* Pentose phosphate pathway, non-oxidative phase, fructose-6P => ribose-5P (M00007)
* Proline biosynthesis, glutamate => proline (M00015)
* Lysine biosynthesis, succinyl-DAP pathway, aspartate => lysine (M00016)
* Methionine biosynthesis, aspartate => homoserine => methionine (M00017)
* Threonine biosynthesis, aspartate => homoserine => threonine (M00018)
* Isoleucine biosynthesis, threonine => 2-oxobutanoate => isoleucine (M00570)
* Leucine biosynthesis, 2-oxoisovalerate => 2-oxoisocaproate (M00432)
* Arginine biosynthesis, ornithine => arginine (M00844)
